Arginine and proline metabolism in Homo sapiens
Subsystem of Generic genome-scale metabolic model of Homo sapiens (QuantitativeBiology/ai-hackathon-humangem), a genome-scale metabolic model of Homo sapiens. It holds 98 reactions and 56 genes.

reaction | equation | compartment | EC | gene rule | PMID
MAR00251: 2, 3-Diketo-5-Methylthio-1-Phosphopentane Degradation Reaction | 2,3-diketo-5-methylthiopentyl-1-phosphate + H2O + O2 -> 4-methylthio-2-oxobutanoic acid + formate + 2 H+ + Pi | cytosol | - | - | 2543672
MAR00442: D-Proline Oxidase, Perixosomal | D-proline + FAD -> 1-pyrroline-2-carboxylate + FADH2 + H+ | peroxisome | 1.4.3.3 | DAO | 16141519
MAR01523: N4-Acetylaminobutanal:NAD+ Oxidoreductase, Mitochondrial | H2O + N4-acetylaminobutanal + NAD+ -> 4-acetamidobutanoate + 2 H+ + NADH | mitochondria | 1.2.1.88 | ALDH2 or ALDH1B1 or ALDH4A1 | -
MAR01649: prolyl 4-hydroxylase (AKG) | AKG + O2 + proline -> CO2 + succinate + trans-4-hydroxy-L-proline | endoplasmic reticulum | 1.14.11.2 | (P4HA1 and P4HB) or (P4HA2 and P4HB) | 12714038, 2543975, 3034602
MAR02023: L-Arginine, NADPH:Oxygen Oxidoreductase (Nitric-Oxide-Forming) | arginine + 2 NADPH + 2 O2 -> citrulline + 2 H2O + 2 NADP+ + NO | cytosol | 1.14.13.39 | NOS2 or NOS1 or NOS3 | 11125020, 7515853
MAR03809: Carbamoyl-phosphate:L-ornithine carbamoyltransferase | citrulline + H+ + Pi <-> carbamoyl-phosphate + ornithine | mitochondria | 2.1.3.3 | OTC | 12788037, 893420
MAR03807: L-Ornithine:2-oxo-acid aminotransferase | AKG + ornithine <-> glutamate + L-glutamate 5-semialdehyde | mitochondria | 2.6.1.13 | OAT | 11465067, 3816496, 6819292
MAR03806: L-glutamate gamma-semialdehyde:NAD+ oxidoreductase | glutamate + 2 H+ + NADH <-> H2O + L-glutamate 5-semialdehyde + NAD+ | mitochondria | 1.2.1.88 | ALDH4A1 | 1286669, 2211729
MAR03820: 1-pyrroline-5-carboxylate hydration (spontaneous) | 1-pyrroline-5-carboxylate + H+ + H2O <-> L-glutamate 5-semialdehyde | mitochondria | - | - | 1286669, 2211729, 8621661
MAR03895: ATP:L-glutamate 5-phosphotransferase | ATP + glutamate -> ADP + glutamyl-5-phosphate | mitochondria | 2.7.2.11 | ALDH18A1 | 10736367, 8761662
MAR03897: L-glutamate-5-semialdehyde:NADP+ 5-oxidoreductase (phosphorylating) | glutamyl-5-phosphate + H+ + NADPH -> L-glutamate 5-semialdehyde + NADP+ + Pi | mitochondria | 1.2.1.41 | ALDH18A1 | 10736367, 8761662
MAR08416: acetyl-CoA:L-glutamate N-acetyltransferase | acetyl-CoA + glutamate -> CoA + H+ + N-acetyl-L-glutamate | mitochondria | 2.3.1.1 | NAGS | -
MAR03816: L-Arginine amidinohydrolase | arginine + H2O -> ornithine + urea | cytosol | 3.5.3.1 | ARG1 | 12055339, 3583682, 743206, 9144563
MAR04212: L-ornithine carboxy-lyase (putrescine-forming) | H+ + ornithine -> CO2 + putrescine | cytosol | 4.1.1.17 | ODC1 | 10623504, 15670771, 6853503, 8608396
MAR04075: S-adenosylmethioninamine:putrescine 3-aminopropyltransferase | putrescine + S-adenosylmethioninamine -> 5-methylthioadenosine + H+ + spermidine | cytosol | 2.5.1.16 | SRM | 2730590, 3109311
MAR05384: S-methyl-5'-thioadenosine:phosphate S-methyl-5-thio-alpha-D-ribosyl-transferase | 5-methylthioadenosine + Pi -> adenine + methylthioribose-1p | cytosol | 2.4.2.28 | MTAP | 1903946, 415762, 5378381, 7732755
MAR04077: S-adenosylmethioninamine:spermidine 3-aminopropyltransferase | S-adenosylmethioninamine + spermidine -> 5-methylthioadenosine + H+ + spermine | cytosol | 2.5.1.16, 2.5.1.22 | SMS or SRM | 2730590, 3109311
MAR06929: diamine N-acetyltransferase (N1-acetylspermine) | CoA + H+ + N1-acetylspermine <-> acetyl-CoA + spermine | cytosol | 2.3.1.57 | SAT1 or SAT2 | 10978316
MAR06938: diamine N-acetyltransferase (N1-acetylspermidine) | CoA + H+ + N1-acetylspermidine <-> acetyl-CoA + spermidine | cytosol | 2.3.1.57 | SAT1 or SAT2 | 10978316
MAR06940: N8-acetylspermidine to spermidine conversion | CoA + H+ + N8-acetylspermidine <-> acetyl-CoA + spermidine | cytosol | - | - | -
MAR06956: N1,N12-diacetylspermine to N1-acetylspermine conversion | CoA + H+ + N1,N12-diacetylspermine <-> acetyl-CoA + N1-acetylspermine | cytosol | - | - | -
MAR06960: N1,N8-diacetylspermidine to N1-acetylspermidine conversion | CoA + H+ + N1,N8-diacetylspermidine <-> acetyl-CoA + N1-acetylspermidine | cytosol | - | - | -
MAR08603: acetyl-CoA:putrescine N-acetyltransferase | acetyl-CoA + putrescine -> CoA + H+ + N-acetylputrescine | cytosol | 2.3.1.57 | SAT1 or SAT2 | -
MAR08604: N-Acetylputrescine:oxygen oxidoreductase(deaminating)(flavin-containing) | H2O + N-acetylputrescine + O2 -> H+ + H2O2 + N4-acetylaminobutanal + NH3 | cytosol | 1.4.3.4 | AOC1 or MAOB or AOC3 or AOC2 or MAOA | -
MAR08605: N4-Acetylaminobutanal:NAD+ oxidoreductase | H2O + N4-acetylaminobutanal + NAD+ -> 4-acetamidobutanoate + 2 H+ + NADH | cytosol | 1.2.1.3 | ALDH3A2 or ALDH2 or ALDH1B1 or ALDH9A1 or ALDH7A1 | -
MAR06961: N1-acetylspermidine:oxygen oxidoreductase (3-acetamidopropanal-forming) | H2O + N1-acetylspermidine + O2 -> acetamidopropanal + H2O2 + putrescine | cytosol | 1.5.3.13, 1.5.3.16 | SMOX or PAOX | 11454677, 9359869, 11454677, 9359869, 9359869, 11454677, 11454677, 9359869, 9359869, 11454677, 11454677, 9359869, 11454677, 9359869, 11454677, 9359869, 9359869, 11454677, 11454677, 9359869
MAR08606: Putrescine:oxygen oxidoreductase (deaminating) | H2O + O2 + putrescine -> 4-aminobutanal + H+ + H2O2 + NH3 | cytosol | 1.4.3.22 | AOC1 or AOC2 | -
MAR06958: N1-acetylspermine:oxygen oxidoreductase (3-acetamidopropanal-forming) | H2O + N1-acetylspermine + O2 -> acetamidopropanal + H2O2 + spermidine | cytosol | 1.5.3.13, 1.5.3.16 | SMOX or PAOX | 11454677, 9359869, 9359869, 11454677, 11454677, 9359869, 11454677, 9359869, 11454677, 9359869, 11454677, 9359869, 9359869, 11454677, 11454677, 9359869, 9359869, 11454677, 11454677, 9359869
MAR06941: primary-amine oxidase (spermidine) | H2O + O2 + spermidine -> H+ + H2O2 + NH3 + spermidine monoaldehyde 1 | cytosol | 1.4.3.21, 1.4.3.22 | AOC1 or AOC3 or AOC2 | 10047787, 7040832
MAR06947: primary-amine oxidase (spermidine monoaldehyde 1) | H2O + O2 + spermidine monoaldehyde 1 -> H+ + H2O2 + NH3 + spermidine dialdehyde | cytosol | 1.4.3.21, 1.4.3.22 | AOC1 or AOC3 or AOC2 | 7040832, 10047787
MAR06953: fatty acyl-CoA reductase (spermidine monoaldehyde 1) | H2O + NAD+ + spermidine monoaldehyde 1 -> 2 H+ + NADH + putreanine | cytosol | 1.2.1.- | FAR1 | 7040832, 10047787
MAR06944: primary-amine oxidase (spermidine) | H2O + O2 + spermidine -> H+ + H2O2 + NH3 + spermidine monoaldehyde 2 | cytosol | 1.4.3.21, 1.4.3.22 | AOC1 or AOC3 or AOC2 | 7040832, 10047787
MAR06950: primary-amine oxidase (spermidine monoaldehyde 2) | H2O + O2 + spermidine monoaldehyde 2 -> H+ + H2O2 + NH3 + spermidine dialdehyde | cytosol | 1.4.3.21, 1.4.3.22 | AOC1 or AOC3 or AOC2 | 10047787, 7040832
MAR06954: spermidine monoaldehyde 2 oxidation | H2O + NAD+ + spermidine monoaldehyde 2 -> 2 H+ + isoputreanine + NADH | cytosol | 1.2.1.- | ALDH8A1 or FAR1 | 7040832, 10047787
MAR06965: spermidine:NAD+ oxidoreductase | dehydrospermidine + H+ + NADH <-> NAD+ + spermidine | cytosol | 2.5.1.46 | DHPS | 9188485, 9188485, 9188485, 9188485
MAR06967: deoxyhypusine synthase (1,3-diaminopropane) | 1,3-diaminopropane + deoxyhypusine <-> lysine + spermidine | cytosol | 2.5.1.46 | DHPS | 9188485, 9188485, 9188485, 9188485
MAR06931: primary-amine oxidase (spermine) | H2O + O2 + spermine -> H+ + H2O2 + NH3 + spermine monoaldehyde | cytosol | 1.4.3.21, 1.4.3.22 | AOC1 or AOC3 or AOC2 | 7040832, 10047787
MAR06934: primary-amine oxidase (spermine monoaldehyde) | H2O + O2 + spermine monoaldehyde -> H+ + H2O2 + NH3 + spermine dialdehyde | cytosol | 1.4.3.21, 1.4.3.22 | AOC1 or AOC3 or AOC2 | 10047787, 7040832
MAR06973: spermic acid 1 reduction | 2 H+ + NADH + spermic acid 1 <-> H2O + NAD+ + spermine monoaldehyde | cytosol | 1.2.1.- | ALDH8A1 or FAR1 | 10047787, 7040832
MAR08425: N2-Acetyl-L-ornithine amidohydrolase | H2O + N-acetylornithine <-> acetate + ornithine | cytosol | 3.5.1.14 | ACY1 | -
MAR03819: 1-pyrroline-5-carboxylate hydration (spontaneous) | 1-pyrroline-5-carboxylate + H+ + H2O <-> L-glutamate 5-semialdehyde | cytosol | - | - | -
MAR03832: L-Arginine iminohydrolase | arginine + H2O -> citrulline + H+ + NH3 | cytosol | 3.5.3.6 | - | -
MAR03833: L-Proline:NADP+ 5-oxidoreductase | 1-pyrroline-5-carboxylate + 2 H+ + NADPH -> NADP+ + proline | cytosol | 1.5.1.2 | PYCR3 or PYCR2 | 12514185, 2722838, 3768405, 6250440
MAR04776: L-Proline,2-oxoglutarate:oxygen oxidoreductase (4-hydroxylating) | AKG + O2 + proline -> CO2 + succinate + trans-4-hydroxy-L-proline | cytosol | 1.14.11.2 | P4HA2 or P4HA1 or P4HA3 | -
MAR04778: trans-4-Hydroxy-L-proline:NAD+ 5-oxidoreductase | NAD+ + trans-4-hydroxy-L-proline -> 2 H+ + L-1-pyrroline-3-hydroxy-5-carboxylate + NADH | cytosol | 1.5.1.2 | PYCR3 or PYCR2 or PYCR1 | 12514185, 3768405, 6250440, 675382
MAR04780: trans-4-Hydroxy-L-proline:NADP+ 5-oxidoreductase | NADP+ + trans-4-hydroxy-L-proline -> 2 H+ + L-1-pyrroline-3-hydroxy-5-carboxylate + NADPH | cytosol | 1.5.1.2 | PYCR3 or PYCR2 or PYCR1 | 12514185, 3768405, 6250440, 675382
MAR03835: L-Proline:NAD+ 5-oxidoreductase | 1-pyrroline-5-carboxylate + 2 H+ + NADH -> NAD+ + proline | cytosol | 1.5.1.2 | PYCR3 or PYCR2 | 12376638, 12514185, 16730026, 3768405, 6250440, 9003320
MAR03956: carbonate hydro-lyase (carbon-dioxide-forming) | CO2 + H2O <-> H+ + HCO3- | mitochondria | 4.2.1.1 | CA5B or CA5A | -
MAR04073: adenosylmethionine decarboxylase (SAM) | H+ + SAM -> CO2 + S-adenosylmethioninamine | cytosol | 4.1.1.50 | AMD1 | 1764068
MAR04190: L-arginine,NADPH:oxygen oxidoreductase (N-(omega)-hydroxyarginine-forming) | arginine + H+ + NADPH + O2 <-> H2O + N-(omega)-hydroxyarginine + NADP+ | cytosol | 1.14.13.39 | NOS2 or NOS1 or NOS3 | 11125020, 7515853
MAR03993: N-(omega)-Hydroxyarginine,NADPH:oxygen oxidoreductase (nitric-oxide-forming) | 2 N-(omega)-hydroxyarginine + NADPH + 2 O2 -> 2 citrulline + H+ + 2 H2O + NADP+ + 2 NO | cytosol | 1.14.13.39 | NOS2 or NOS1 or NOS3 | -
MAR04191: L-arginine carboxy-lyase (agmatine-forming) | arginine + H+ -> agmatine + CO2 | mitochondria | 4.1.1.19 | - | 10800966, 14738999
MAR04424: Agmatine amidinohydrolase | agmatine + H2O -> putrescine + urea | mitochondria | 3.5.3.11 | AGMAT | 11804860, 14648699
MAR04422: L-ornithine carboxy-lyase (putrescine-forming) | H+ + ornithine -> CO2 + putrescine | extracellular | 4.1.1.17 | ODC1 | 10623504, 15670771, 6853503, 8608396
MAR04423: Putrescine:oxygen oxidoreductase (deaminating) | H2O + O2 + putrescine -> 4-aminobutanal + H+ + H2O2 + NH3 | extracellular | 1.4.3.10, 1.4.3.21, 1.4.3.22 | AOC1 or AOC3 or AOC2 | 12072962, 15795708, 17006978, 6403048
MAR04583: S-Adenosyl-L-methionine:guanidinoacetate N-methyltransferase | creatine + H+ + SAH <-> guanidinoacetate + SAM | cytosol | 2.1.1.2 | GAMT | 11165387, 12969151, 13192118, 15465786, 8547310
MAR06932: primary-amine oxidase (spermine) | H2O + O2 + spermine -> H+ + H2O2 + NH3 + spermine monoaldehyde | extracellular | 1.4.3.21, 1.4.3.22 | AOC1 or AOC3 or AOC2 | 7040832, 10047787
MAR06935: primary-amine oxidase (spermine monoaldehyde) | H2O + O2 + spermine monoaldehyde -> H+ + H2O2 + NH3 + spermine dialdehyde | extracellular | 1.4.3.21, 1.4.3.22 | AOC1 or AOC3 or AOC2 | 10047787, 7040832
MAR06942: primary-amine oxidase (spermidine) | H2O + O2 + spermidine -> H+ + H2O2 + NH3 + spermidine monoaldehyde 1 | extracellular | 1.4.3.21, 1.4.3.22 | AOC1 or AOC3 or AOC2 | 10047787, 7040832
MAR06948: primary-amine oxidase (spermidine monoaldehyde 1) | H2O + O2 + spermidine monoaldehyde 1 -> H+ + H2O2 + NH3 + spermidine dialdehyde | extracellular | 1.4.3.21, 1.4.3.22 | AOC1 or AOC3 or AOC2 | 7040832, 10047787
MAR06945: primary-amine oxidase (spermidine) | H2O + O2 + spermidine -> H+ + H2O2 + NH3 + spermidine monoaldehyde 2 | extracellular | 1.4.3.21, 1.4.3.22 | AOC1 or AOC3 or AOC2 | 7040832, 10047787
MAR06951: primary-amine oxidase (spermidine monoaldehyde 2) | H2O + O2 + spermidine monoaldehyde 2 -> H+ + H2O2 + NH3 + spermidine dialdehyde | extracellular | 1.4.3.21, 1.4.3.22 | AOC1 or AOC3 or AOC2 | 10047787, 7040832
MAR06955: 4-aminobutanal to 1-pyrroline conversion | 1-pyrroline + H2O <-> 4-aminobutanal | mitochondria | - | - | 7040832, 10047787
MAR04605: 4-Aminobutyraldehyde:NAD+ oxidoreductase | 4-aminobutanal + H2O + NADP+ -> 4-aminobutyrate + 2 H+ + NADPH | mitochondria | 1.2.1.3 | ALDH3A2 or ALDH2 or ALDH1B1 or ALDH9A1 or ALDH7A1 | 10467734, 11790142, 4817964, 8155713, 8645224, 8786138
MAR06957: N1,N12-diacetylspermine to N1-acetylspermine conversion | CoA + H+ + N1,N12-diacetylspermine <-> acetyl-CoA + N1-acetylspermine | peroxisome | - | - | -
MAR06930: diamine N-acetyltransferase (N1-acetylspermine) | CoA + H+ + N1-acetylspermine <-> acetyl-CoA + spermine | peroxisome | 2.3.1.57 | SAT1 or SAT2 | 10978316
MAR06939: diamine N-acetyltransferase (N1-acetylspermidine) | CoA + H+ + N1-acetylspermidine <-> acetyl-CoA + spermidine | peroxisome | 2.3.1.57 | SAT1 or SAT2 | 10978316
MAR06943: primary-amine oxidase (spermidine) | FAD + H2O + spermidine -> FADH2 + H+ + NH3 + spermidine monoaldehyde 1 | peroxisome | 1.4.3.21, 1.4.3.22 | AOC1 or AOC3 or AOC2 | 10047787, 7040832
MAR06949: primary-amine oxidase (spermidine monoaldehyde 1) | FAD + H2O + spermidine monoaldehyde 1 -> FADH2 + H+ + NH3 + spermidine dialdehyde | peroxisome | 1.4.3.21, 1.4.3.22 | AOC1 or AOC3 or AOC2 | 7040832, 10047787
MAR06946: primary-amine oxidase (spermidine) | FAD + H2O + spermidine -> FADH2 + H+ + NH3 + spermidine monoaldehyde 2 | peroxisome | 1.4.3.21, 1.4.3.22 | AOC1 or AOC3 or AOC2 | 7040832, 10047787
MAR06952: primary-amine oxidase (spermidine monoaldehyde 2) | FAD + H2O + spermidine monoaldehyde 2 -> FADH2 + H+ + NH3 + spermidine dialdehyde | peroxisome | 1.4.3.21, 1.4.3.22 | AOC1 or AOC3 or AOC2 | 10047787, 7040832
MAR06933: primary-amine oxidase (spermine) | FAD + H2O + spermine -> FADH2 + H+ + NH3 + spermine monoaldehyde | peroxisome | 1.4.3.21, 1.4.3.22 | AOC1 or AOC3 or AOC2 | 7040832, 10047787
MAR06936: primary-amine oxidase (spermine monoaldehyde) | FAD + H2O + spermine monoaldehyde -> FADH2 + H+ + NH3 + spermine dialdehyde | peroxisome | 1.4.3.21, 1.4.3.22 | AOC1 or AOC3 or AOC2 | 10047787, 7040832
MAR06959: N1-acetylspermine:oxygen oxidoreductase (3-acetamidopropanal-forming) | FAD + H2O + N1-acetylspermine -> acetamidopropanal + FADH2 + spermidine | peroxisome | 1.5.3.13, 1.5.3.16 | SMOX or PAOX | 11454677, 9359869, 9359869, 11454677, 11454677, 9359869, 11454677, 9359869, 11454677, 9359869, 11454677, 9359869, 9359869, 11454677, 11454677, 9359869, 9359869, 11454677, 11454677, 9359869
MAR06963: N(1)-acetylpolyamine oxidase (N1,N12-diacetylspermine) | H2O + N1,N12-diacetylspermine + O2 -> acetamidopropanal + H2O2 + N1-acetylspermidine | cytosol | 1.5.3.13, 1.5.3.16 | SMOX or PAOX | 11454677, 9359869, 9359869, 9359869, 11454677, 9359869, 11454677, 11454677, 9359869, 9359869, 11454677, 9359869, 11454677, 11454677, 9359869, 11454677, 9359869, 11454677, 9359869, 11454677
MAR06964: N(1)-acetylpolyamine oxidase (N1,N12-diacetylspermine) | FAD + H2O + N1,N12-diacetylspermine -> acetamidopropanal + FADH2 + N1-acetylspermidine | peroxisome | 1.5.3.13, 1.5.3.16 | SMOX or PAOX | 11454677, 9359869, 9359869, 9359869, 11454677, 9359869, 11454677, 11454677, 9359869, 9359869, 11454677, 9359869, 11454677, 11454677, 9359869, 11454677, 9359869, 11454677, 9359869, 11454677
MAR06962: N1-acetylspermidine:oxygen oxidoreductase (3-acetamidopropanal-forming) | FAD + H2O + N1-acetylspermidine -> acetamidopropanal + FADH2 + putrescine | peroxisome | 1.5.3.13, 1.5.3.16 | SMOX or PAOX | 11454677, 9359869, 11454677, 9359869, 9359869, 11454677, 11454677, 9359869, 9359869, 11454677, 11454677, 9359869, 11454677, 9359869, 11454677, 9359869, 9359869, 11454677, 11454677, 9359869
MAR06966: deoxyhypusine synthase (1,3-diaminopropane) | 1,3-diaminopropane + 1-pyrroline <-> dehydrospermidine | cytosol | 2.5.1.46 | DHPS | 9188485, 9188485, 9188485, 9188485
MAR08426: L-Arginine amidinohydrolase | arginine + H2O -> ornithine + urea | mitochondria | 3.5.3.1 | ARG2 | -
MAR08427: creatine kinase (creatine-phosphate) | ADP + creatine-phosphate + H+ <-> ATP + creatine | mitochondria | 2.7.3.2 | CKM or CKMT2 or CKB or CKMT1A or CKMT1B | -
MAR08431: creatine-phosphate to creatinine conversion | creatine-phosphate -> creatinine + Pi | cytosol | - | - | -
MAR08432: sarcosine dehydrogenase (sarcosine) | FAD + sarcosine + THF -> 5,10-methylene-THF + FADH2 + glycine | mitochondria | 1.5.8.3 | SARDH | -
MAR08608: D-Proline:oxygen oxidoreductase | D-proline + O2 -> 1-pyrroline-2-carboxylate + H+ + H2O2 | cytosol | 1.4.3.3 | DAO | -
MAR11399: L-Erythro-4-Hydroxyglutamate:2-Oxoglutarate Aminotransferase | AKG + L-erythro-4-hydroxyglutamate -> 4-hydroxy-2-oxoglutarate + glutamate | cytosol | 2.6.1.1 | GOT1 | 13948827
MAR03837: L-Proline:NAD+ 5-oxidoreductase | 1-pyrroline-5-carboxylate + 2 H+ + NADH -> NAD+ + proline | mitochondria | 1.5.1.2 | PYCR2 or PYCR1 | -
MAR03838: L-proline:ubiquinone oxidoreductase | proline + ubiquinone -> 1-pyrroline-5-carboxylate + H+ + ubiquinol | mitochondria | 1.5.5.2 | PRODH | 18506409, 28990412
MAR08609: L-Proline:NADP+ 5-oxidoreductase | 1-pyrroline-5-carboxylate + 2 H+ + NADPH -> NADP+ + proline | mitochondria | 1.5.1.2 | PYCR2 or PYCR1 | -
MAR04777: L-Proline,2-oxoglutarate:oxygen oxidoreductase (4-hydroxylating) | AKG + O2 + proline -> CO2 + succinate + trans-4-hydroxy-L-proline | mitochondria | 1.14.11.2 | P4HA2 or P4HA1 or P4HA3 | -
MAR04779: trans-4-Hydroxy-L-proline:NAD+ 5-oxidoreductase | NAD+ + trans-4-hydroxy-L-proline -> 2 H+ + L-1-pyrroline-3-hydroxy-5-carboxylate + NADH | mitochondria | 1.5.1.2 | PYCR3 or PYCR2 or PYCR1 | 12514185, 3768405, 6250440, 675382
MAR04784: L-1-pyrroline-3-hydroxy-5-carboxylate:NAD+ oxidoreductase | 2 H2O + L-1-pyrroline-3-hydroxy-5-carboxylate + NAD+ -> H+ + L-erythro-4-hydroxyglutamate + NADH | mitochondria | 1.2.1.88 | ALDH4A1 | 1286669, 15535970, 2211729
MAR04786: L-erythro-4-hydroxyglutamate:2-oxoglutarate aminotransferase | AKG + L-erythro-4-hydroxyglutamate -> 4-hydroxy-2-oxoglutarate + glutamate | mitochondria | 2.6.1.1, 2.6.1.23 | GOT1 or GOT2 | -
MAR04787: 4-hydroxy-2-oxoglutarate glyoxylate-lyase (pyruvate-forming) | 4-hydroxy-2-oxoglutarate -> glyoxalate + pyruvate | mitochondria | 4.1.3.16 | HOGA1 | -
MAR08097: L-erythro-4-Hydroxyglutamate:NAD+ oxidoreductase | 2 H+ + L-erythro-4-hydroxyglutamate + NADH <-> H2O + L-4-hydroxyglutamate semialdehyde + NAD+ | mitochondria | 1.2.1.88 | ALDH4A1 | -
MAR08096: L-1-pyrroline-3-hydroxy-5-carboxylate hydration (spontaneous) | H+ + H2O + L-1-pyrroline-3-hydroxy-5-carboxylate <-> L-4-hydroxyglutamate semialdehyde | mitochondria | - | - | -
MAR08098: D-aspartate:2-oxoglutarate aminotransferase | L-erythro-4-hydroxyglutamate + OAA -> 4-hydroxy-2-oxoglutarate + aspartate | mitochondria | 2.6.1.21 | GOT2 | -
MAR04785: L-1-pyrroline-3-hydroxy-5-carboxylate:NADP+ oxidoreductase | 2 H2O + L-1-pyrroline-3-hydroxy-5-carboxylate + NADP+ -> H+ + L-erythro-4-hydroxyglutamate + NADPH | mitochondria | 1.2.1.88 | ALDH4A1 | 1286669, 2211729
MAR04781: trans-4-Hydroxy-L-proline:NADP+ 5-oxidoreductase | NADP+ + trans-4-hydroxy-L-proline -> 2 H+ + L-1-pyrroline-3-hydroxy-5-carboxylate + NADPH | mitochondria | 1.5.1.2 | PYCR3 or PYCR2 or PYCR1 | 12514185, 3768405, 6250440, 675382
MAR20192: trans-4-Hydroxy-L-proline:ubiquinone oxidoreductase | trans-4-hydroxy-L-proline + ubiquinone -> H+ + L-1-pyrroline-3-hydroxy-5-carboxylate + ubiquinol | mitochondria | 1.5.5.3 | PRODH2 | 25697095